Methionine Metabolism in Mycobacterium tuberculosis H37Rv
Subsystem of Published model iNJ661, a genome-scale metabolic model of Mycobacterium tuberculosis H37Rv. It holds 15 reactions and 13 genes.
The model file names no subsystems; reactions are grouped by the subsystem or pathway that their identifiers have in BiGG, VMH, KEGG or MetaCyc, so a group may be only a fragment of its pathway.

reaction | equation | compartment | EC | gene rule | PMID
homoserine O-trans-acetylase | Acetyl-CoA + L-Homoserine ⇌ O-Acetyl-L-homoserine + CoA | cytosol | 2.3.1.31 | metA [Rv3341] | -
homoserine O-succinyltransferase | L-Homoserine + Succinyl-CoA → CoA + O-Succinyl-L-homoserine | cytosol | 2.3.1.46 | - | -
O-succinylhomoserine lyase (elimination), reversible | H2O + O-Succinyl-L-homoserine ⇌ 2-Oxobutanoate + H+ + Ammonium + Succinate | cytosol | 2.5.1.48, 4.2.99.9, 4.3.1 | metZ [Rv0391] and metB [Rv1079] | -
S-adenosylhomocysteine nucleosidase | S-Adenosyl-L-homocysteine + H2O → Adenine + S-Ribosyl-L-homocysteine | cytosol | 3.2.2.9 | mtn [Rv0091] | -
cystathionine g-lyase | L-Cystathionine + H2O → 2-Oxobutanoate + L-Cysteine + Ammonium | cytosol | 4.4.1.1 | - | -
cystathionine b-lyase | L-Cystathionine + H2O → L-Homocysteine + Ammonium + Pyruvate | cytosol | 4.4.1.8 | metC [Rv3340] | -
cystathionine beta-synthase | L-Homocysteine + L-Serine → L-Cystathionine + H2O | cytosol | 4.2.1.22 | cbs [Rv1077] | -
homocysteine S-methyltransferase | S-Adenosyl-L-methionine + L-Homocysteine → S-Adenosyl-L-homocysteine + H+ + L-Methionine | cytosol | 2.1.1, 2.1.1.10 | mmuM [Rv2458] or hemD [Rv0511] | -
methionine adenosyltransferase | ATP + H2O + L-Methionine → S-Adenosyl-L-methionine + Phosphate + Diphosphate | cytosol | 2.5.1.6 | metK [Rv1392] | -
methionine oxidation (spontaneous) | Hydrogen peroxide + L-Methionine → H2O + L-Methionine Sulfoxide | cytosol | - | - | -
L-methionine-S-oxide reductase | L-Methionine Sulfoxide + Reduced thioredoxin → H2O + L-Methionine + Oxidized thioredoxin | cytosol | 1.8.4.13, 1.8.4.14 | msrA [Rv0137c] | -
methionine oxidation 2 (spontaneous) | Hydrogen peroxide + L-Methionine → H2O + L-methionine-R-sulfoxide | cytosol | - | - | -
L-methionine-R-sulfoxide reductase | L-methionine-R-sulfoxide + Reduced thioredoxin → H2O + L-Methionine + Oxidized thioredoxin | cytosol | 1.8.4.14 | msrB [Rv2674] | -
methionine synthase | 5-Methyltetrahydrofolate + L-Homocysteine → H+ + L-Methionine + 5,6,7,8-Tetrahydrofolate | cytosol | 2.1.1.13 | metH [Rv2124c] | -
5-methyltetrahydropteroyltriglutamate-homocysteine S-methyltransferase | L-Homocysteine + 5-Methyltetrahydropteroyltri-L-glutamate → Tetrahydropteroyltri-L-glutamate + L-Methionine | cytosol | 2.1.1.14 | metE [Rv1133c] | -

Genes: mtn, metC, cbs, mmuM, hemD, metA, metK, metH, msrA, msrB, metE, metZ, metB